Lactobacillus paracasei strain LC-Ikematsu (Tjmoutinho/Lactobacillus): Cysteine and methionine metabolism
Organism: Lacticaseibacillus paracasei
10 reactions and 12 genes.
The model file names no subsystems; reactions are grouped by the subsystem or pathway that their identifiers have in BiGG, VMH, KEGG or MetaCyc, so a group may be only a fragment of its pathway.

reaction | equation | compartment | EC | gene rule | PMID
Methylthioadenosine methylthioribohydrolase | H2O + 5-Methylthioadenosine <=> Adenine + 5-Methylthio-D-ribose | cytosol | 3.2.2.16, 3.2.2.9 | 1597__SBML_DOT5SBML_DOT__peg_._1307 and 1597__SBML_DOT5SBML_DOT__peg_._1307 | -
S-Adenosyl-L-homocysteine homocysteinylribohydrolase | H2O + S-Adenosyl-homocysteine <=> Adenine + S-Ribosylhomocysteine | cytosol | 3.2.2.9 | 1597__SBML_DOT5SBML_DOT__peg_._1307 and 1597__SBML_DOT5SBML_DOT__peg_._1307 | -
3-Mercaptolactate:NAD+ oxidoreductase | NAD + 3-Mercaptolactate <=> NADH + H+ + Mercaptopyruvate | cytosol | 1.1.1.27 | 1597__SBML_DOT5SBML_DOT__peg_._1035 or 1597__SBML_DOT5SBML_DOT__peg_._1091 or 1597__SBML_DOT5SBML_DOT__peg_._1283 or 1597__SBML_DOT5SBML_DOT__peg_._395 | -
S-Adenosyl-L-homocysteine hydrolase | H2O + S-Adenosyl-homocysteine <=> Homocysteine + Adenosine | cytosol | 3.3.1.1 | 1597__SBML_DOT5SBML_DOT__peg_._694 | -
5-Methyltetrahydropteroyltri-L-glutamate:L-homocysteine S-methyltransferase | Homocysteine + 5-Methyltetrahydropteroyltri-L-glutamate <=> L-Methionine + Tetrahydropteroyltri-L-glutamate | cytosol | 2.1.1.14 | 1597__SBML_DOT5SBML_DOT__peg_._385 | -
ATP:L-methionine S-adenosyltransferase | H2O + ATP + L-Methionine => Phosphate + PPi + S-Adenosyl-L-methionine + H+ | cytosol | 2.5.1.6 | 1597__SBML_DOT5SBML_DOT__peg_._1869 | -
5-Methyltetrahydrofolate:L-homocysteine S-methyltransferase | Homocysteine + 5-Methyltetrahydrofolate => L-Methionine + Tetrahydrofolate | cytosol | 2.1.1.13 | - | -
Succinyl-CoA:L-homoserine O-succinyltransferase | Succinyl-CoA + L-Homoserine => CoA + O-Succinyl-L-homoserine | cytosol | 2.3.1.46 | 1597__SBML_DOT5SBML_DOT__peg_._2235 | -
O3-acetyl-L-serine:hydrogen-sulfide 2-amino-2-carboxyethyltransferase | H2S + O-Acetyl-L-serine => Acetate + L-Cysteine | cytosol | 2.5.1.47, 2.5.1.65 | 1597__SBML_DOT5SBML_DOT__peg_._2234 | -
L-Cysteine hydrogen-sulfide-lyase (deaminating; pyruvate-forming) | H2O + L-Cysteine => NH3 + Pyruvate + H+ + H2S | cytosol | 4.1.99.1, 4.4.1.1, 4.4.1.28 | 1597__SBML_DOT5SBML_DOT__peg_._363 or 1597__SBML_DOT5SBML_DOT__peg_._1886 | -